Clostridium acetobutylicum ATCC 824 SEED model (ModelSEED/ProjectNotebooks): Branched-Chain Amino Acid Biosynthesis
Organism: Clostridium acetobutylicum ATCC 824
12 reactions and 9 genes.

reaction | equation | compartment | EC | gene rule | PMID
3-Isopropylmalate:NAD+ oxidoreductase | NAD + 3-Isopropylmalate ⇌ NADH + H+ + 2-isopropyl-3-oxosuccinate | cytosol | 1.1.1.85 | peg.3297 | -
(R)-2,3-Dihydroxy-3-methylpentanoate:NADP+ oxidoreductase | NADP + 2,3-Dihydroxy-3-methylvalerate ⇌ NADPH + H+ + (R)-3-Hydroxy-3-methyl-2-oxopentanoate | cytosol | 1.1.1.86 | peg.265 | -
(S)-2-Aceto-2-hydroxybutanoate:NADP+ oxidoreductase (isomerizing) | 2-Aceto-2-hydroxybutanoate ⇌ (R)-3-Hydroxy-3-methyl-2-oxopentanoate | cytosol | 1.1.1.86 | peg.265 | -
2-Acetolactate methylmutase | ALCTT ⇌ 2-Oxo-3-hydroxyisovalerate | cytosol | 5.4.99.3 | peg.265 | -
(R)-2,3-Dihydroxy-3-methylbutanoate:NADP+ oxidoreductase | NADP + 2,3-Dihydroxy-isovalerate ⇌ NADPH + H+ + 2-Oxo-3-hydroxyisovalerate | cytosol | 1.1.1.86 | peg.265 | -
3-Isopropylmalate hydro-lyase | 3-Isopropylmalate ⇌ H2O + 2-Isopropylmaleate | cytosol | 4.2.1.33 | peg.3298 and peg.3299 | -
2-Isopropylmalate hydro-lyase | 2-Isopropylmalate ⇌ H2O + 2-Isopropylmaleate | cytosol | 4.2.1.33 | peg.3298 and peg.3299 | -
2,3-Dihydroxy-3-methylbutanoate hydro-lyase | 2,3-Dihydroxy-isovalerate → H2O + 3-Methyl-2-oxobutanoate | cytosol | 4.2.1.9 | peg.3296 | -
3-Carboxy-3-hydroxy-4-methylpentanoate 3-methyl-2-oxobutanoate-lyase | H2O + Acetyl-CoA + 3-Methyl-2-oxobutanoate → CoA + H+ + 2-Isopropylmalate | cytosol | 2.3.3.13 | peg.3300 or peg.443 | -
(R)-2,3-Dihydroxy-3-methylpentanoate hydro-lyase | 2,3-Dihydroxy-3-methylvalerate → H2O + 3MOP | cytosol | 4.2.1.9 | peg.3296 | -
2-Acetolactate pyruvate-lyase (carboxylating) | TPP + ALCTT ⇌ Pyruvate + 2-Hydroxyethyl-ThPP | cytosol | 2.2.1.6 | peg.3295 and peg.3302 | -
(S)-2-Aceto-2-hydroxybutanoate pyruvate-lyase (carboxylating) | 2-Oxobutyrate + 2-Hydroxyethyl-ThPP ⇌ TPP + 2-Aceto-2-hydroxybutanoate | cytosol | 2.2.1.6 | peg.3295 and peg.3302 | -